One subsystem of 295405.11 (emmamglass/PATHGENN), a genome-scale metabolic model of Bacteroides fragilis YCH46: 23 reactions and 39 genes.
The model file names no subsystems; reactions are grouped by the subsystem or pathway that their identifiers have in BiGG, VMH, KEGG or MetaCyc, so a group may be only a fragment of its pathway.
The model names genes by KEGG entries, such as bfr:BF3598. These are probably homologs, not this organism's own genes.

reaction | equation | compartment | EC | gene rule | PMID
5'-methylthioadenosine nucleosidase | 5-Methylthioadenosine + H2O ⇌ 5-Methylthio-D-ribose + Adenine | cytosol | 3.2.2.16, 3.2.2.9 | bfr:BF3598 | -
S-Adenosyl-L-homocysteine homocysteinylribohydrolase | H2O + S-Adenosyl-homocysteine ⇌ S-Ribosylhomocysteine + Adenine | cytosol | 3.2.2.9 | bfr:BF3598 | -
3-Sulfino-L-alanine 4-carboxy-lyase | 3-Sulfinoalanine + H+ ⇌ Sulfur dioxide + L-Alanine | cytosol | 4.1.1.12 | bfr:BF1517 | -
L-Serine hydro-lyase (deaminating) | L-Serine ⇌ Dehydroalanine + H2O | cytosol | 4.3.1.17 | bfr:BF1265 | -
Serine Acetyltransferase | Acetyl-CoA + L-Serine ⇌ CoA + O-Acetyl-L-serine | cytosol | 2.3.1.30 | bfr:BF2785 or mpl:Mpal_1220 or bfr:BF0087 or btk:BT9727_4948 | -
Cysteine Synthase | H2S + O-Acetyl-L-serine → Acetate + L-Cysteine | cytosol | 2.5.1.47, 2.5.1.65 | bfr:BF4576 or pfla:Pflav_073950 or bfr:BF3430 | -
CGT | Mercaptopyruvate + L-Glutamate ⇌ 2-Oxoglutarate + L-Cysteine | cytosol | 2.6.1.1, 2.6.1.3 | bfr:BF1588 or pfm:Pyrfu_0606 or bfr:BF0595 | -
L-Cysteate:2-oxoglutarate aminotransferase | L-Cysteate + 2-Oxoglutarate ⇌ 3-Sulfopyruvate + L-Glutamate | cytosol | 2.6.1.1 | bfr:BF1588 or pfm:Pyrfu_0606 or bfr:BF0595 | -
3-Sulfino-L-Alanine:2-Oxoglutarate Aminotransferase | 3-Sulfinoalanine + 2-Oxoglutarate ⇌ 3-Sulfinopyruvate + L-Glutamate | cytosol | 2.6.1.1 | bfr:BF1588 or pfm:Pyrfu_0606 or bfr:BF0595 | -
(R)-2-hydroxyacid:NAD+ oxidoreductase | (2R)-3-Sulfolactate + NAD ⇌ NADH + H+ + 3-Sulfopyruvate | cytosol | 1.1.1.272, 1.1.1.337 | bfr:BF3978 or bfr:BF0541 | -
L-Cysteine Hydrogen-Sulfide-Lyase (Deaminating; Pyruvate-Forming) | H2O + L-Cysteine → NH3 + Pyruvate + H+ + H2S | cytosol | 4.1.99.1, 4.4.1.1, 4.4.1.28 | bfr:BF2081 or bfr:BF0990 or mfe:Mefer_1194 | -
L-Cystine L-Cysteine-Lyase (Deaminating) | L-Cystine + H2O ⇌ Thiocysteine + NH3 + Pyruvate | cytosol | 4.4.1.1, 4.4.1.8 | bfr:BF2081 or bfr:BF0990 | -
O-Acetyl-L-Homoserine:Hydrogen Sulfide S-(3-Amino-3-Carboxypropyl)Transferase | O-Acetyl-L-homoserine + H2S → Acetate + Homocysteine | cytosol | 2.5.1.49, 4.2.99.10 | bfr:BF3545 or bfr:BF1406 or bfr:BF0991 | -
5-Methyltetrahydrofolate:L-homocysteine S-methyltransferase | Homocysteine + 5-Methyltetrahydrofolate ⇌ L-Methionine + Tetrahydrofolate | cytosol | 2.1.1.13 | parc:CI960_12965 or bfr:BF3199 or glo:Glov_2133 or dtu:Dtur_0729 or daa:AKL17_2636 | -
L-methionine:oxidized-thioredoxin S-oxidoreductase | L-Methionine + trdox + H2O ⇌ L-Methionine S-oxide + trdrd | cytosol | 1.8.4.13, 1.8.4.14 | bfr:BF1809 | -
Methionine Adenosyltransferase | H2O + ATP + L-Methionine → PPi + Phosphate + S-Adenosyl-L-methionine + H+ | cytosol | 2.5.1.6 | bfr:BF0061 | -
DNA (cytosine-5-)-methyltransferase | DNA cytosine + S-Adenosyl-L-methionine ⇌ DNA 5-methylcytosine + S-Adenosyl-homocysteine + H+ | cytosol | 2.1.1.37 | mbh:MMB_0688 or bfr:BF1349 or gle:CJD39_08640 or ank:AnaeK_3948 or bfr:BF3681 or esu:EUS_06770 or mani:DP067_03585 | -
ADENOSYLHOMOCYSTEINASE-RXN | H2O + S-Adenosyl-homocysteine ⇌ Homocysteine + Adenosine | cytosol | 3.3.1.1 | bfr:BF4468 | -
5-Methyltetrahydropteroyltriglutamate---Homocysteine S-Methyltransferase | Homocysteine + 5-Methyltetrahydropteroyltri-L-glutamate → L-Methionine + Tetrahydropteroyltri-L-glutamate | cytosol | 2.1.1.14 | bfs:BF9343_2611 | -
S-Adenosyl-L-methionine:L-homocysteine S-methyltransferase | S-Adenosyl-L-methionine + Homocysteine → S-Adenosyl-homocysteine + L-Methionine + H+ | cytosol | 2.1.1.10 | ank:AnaeK_3324 | -
Beta-cystathionase | (2R)-2-azaniumyl-4-{[(2R)-2-azaniumyl-2-carboxylatoethyl]sulfanyl}butanoate + H2O → NH3 + Pyruvate + Homocysteine | cytosol | 4.4.1.8 | bfr:BF2081 or bfr:BF0990 | -
Homoserine O-Succinyltransferase | L-Homoserine + Succinyl-CoA → O-Succinyl-L-homoserine + CoA | cytosol | 2.3.1.46 | bfr:BF0598 | -
Acetyl-CoA:L-homoserine O-acetyltransferase | Acetyl-CoA + L-Homoserine → CoA + O-Acetyl-L-homoserine | cytosol | 2.3.1.31 | bfr:BF0598 | -

Subsystem: Cysteine and methionine metabolism